Glyoxylate and dicarboxylate metabolism in Saccharomyces cerevisiae S288C
Subsystem of Model Exported from COBRA Toolbox (hongzhonglu/yeast_GEM_multi_omics_analysis), a genome-scale metabolic model of Saccharomyces cerevisiae S288C. It holds 7 reactions and 3 genes.

1. catalase (r_0255)
   2 hydrogen peroxide -> 2 H2O + oxygen  (cytoplasm)
   Genes: CTT1
   Note: KEGG ID curated (PR #220)

2. catalase (r_0256)
   2 hydrogen peroxide -> 2 H2O + oxygen  (cytoplasm)
   Genes: CTA1

3. 2-phosphoglycolate phosphohydrolase (r_4350)
   H2O + 2-phosphoglycolate -> phosphate + glycolate  (cytoplasm)

4. Glycolate:NAD+ oxidoreductase (r_4315)
   NAD + glycolate <-> glyoxylate + H+ + NADH  (cytoplasm)
   Genes: GOR1
   Note: added after new annotation (PR #142)

5. 3-oxalomalate glyoxylate-lyase (oxaloacetate-forming) (r_4410)
   3-oxalomalate(3-) <-> glyoxylate + oxaloacetate  (cytoplasm)

6. seed:rxn00681 (r_4571)
   coenzyme A + H+ + 2-hydroxyglutarate <-> glyoxylate + H2O + propionyl-CoA  (cytoplasm)
   Note: metabolites observed in metabolomics data (PR #156) | model.S(400,3932) curated (PR #222) | model.S(601,3932) curated (PR #222) | model.S(610,3932) curated (PR #222)

7. malate/beta-methylmalate synthase (r_4582)
   glyoxylate + H2O + propionyl-CoA -> coenzyme A + H+ + (2R,3S)-3-methylmalate  (cytoplasm)
   Note: metabolites observed in metabolomics data (PR #156)